One subsystem of AGORA2 Bacillus cereus HuB13 1, a genome-scale metabolic model of Bacillus cereus HuB13 1, version 2.01: 17 reactions and 37 genes.

1. 3-deoxy-D-arabino-heptulosonate 7-phosphate synthetase, EC 4.1.2.15
   D-Erythrose 4-phosphate + H2O + Phosphoenolpyruvate → 2-Dehydro-3-deoxy-D-arabino-heptonate 7-phosphate + phosphate  (cytosol)
   Genes: unknown gene and (IGG_RS26995 or IGG_RS19515) and unknown gene
   MetaNetX MNXR1486

2. 3-dehydroquinate synthase, EC 4.2.3.4
   2-Dehydro-3-deoxy-D-arabino-heptonate 7-phosphate → 3-Dehydroquinate + phosphate  (cytosol)
   Genes: WP_000526811.1 or IGG_RS07270
   MetaNetX MNXR1594

3. 3-dehydroquinate dehydratase, irreversible, EC 4.2.1.10
   3-Dehydroquinate → 3-Dehydroshikimate + H2O  (cytosol)
   Genes: IGG_RS24580 or WP_000735147.1
   MetaNetX MNXR55233

4. 3-Dehydroshikimate hydro-lyase, EC 4.2.1.118
   3-Dehydroshikimate → Protocatechuate + H2O  (cytosol)
   Genes: WP_000877670.1
   MetaNetX MNXR68718

5. shikimate dehydrogenase, EC 1.1.1.25
   3-Dehydroshikimate + H+ + NADPH ⇌ NADP+ + Shikimate  (cytosol)
   Genes: IGG_RS25265 or WP_000812077.1
   MetaNetX MNXR55917

6. shikimate kinase, EC 2.7.1.71
   ATP + Shikimate → ADP + H+ + Shikimate 5-phosphate  (cytosol)
   Genes: 1053208.3.5302_1.peg
   MetaNetX MNXR4842

7. 3-phosphoshikimate 1-carboxyvinyltransferase, EC 2.5.1.19
   Phosphoenolpyruvate + Shikimate 5-phosphate ⇌ 5-O-(1-Carboxyvinyl)-3-phosphoshikimate + phosphate  (cytosol)
   Genes: 1053208.3.4239_6.peg
   MetaNetX MNXR4464

8. chorismate synthase, EC 4.2.3.5
   5-O-(1-Carboxyvinyl)-3-phosphoshikimate → chorismate + phosphate  (cytosol)
   Genes: 1053208.3.1848_9.peg or 1053208.3.4242_9.peg
   MetaNetX MNXR1160

9. chorismate mutase, EC 5.4.99.5
   chorismate → Prephenate  (cytosol)
   Genes: 1053208.3.4243_10.peg or 1053208.3.5744_10.peg
   MetaNetX MNXR1159

10. L-arogenate:2-oxoglutarate aminotransferase, EC 2.6.1.57
   L-Arogenate + Oxaloacetate ⇌ L-aspartate + Prephenate  (cytosol)
   Genes: 1053208.3.1851_17_20.peg or 1053208.3.1851_17_20.peg or 1053208.3.1880_16_21.peg or 1053208.3.1880_16_21.peg or 1053208.3.2258_21.peg or 1053208.3.2440_21.peg or 1053208.3.3089_21.peg or 1053208.3.3728_21.peg or 1053208.3.3755_21.peg or 1053208.3.3892_21.peg or 1053208.3.4026_21.peg or 1053208.3.4241_17_20.peg or 1053208.3.4241_17_20.peg or 1053208.3.4354_21.peg or 1053208.3.4804_21.peg
   MetaNetX MNXR8691

11. prephenate dehydratase, EC 4.2.1.51
   H+ + Prephenate → CO2 + H2O + keto-phenylpyruvate  (cytosol)
   Genes: 1053208.3.5501_13.peg
   MetaNetX MNXR4404

12. D-Phenylalanine:2-oxoglutarate aminotransferase
   2-Oxoglutarate + D-Phenylalanine ⇌ D-Glutamate + keto-phenylpyruvate  (cytosol)
   Genes: WP_000648368.1 or WP_000312924.1

13. Phenylalanine Transaminase, EC 2.6.1.1, 2.6.1.42, 2.6.1.5, 2.6.1.57, 2.6.1.58, 2.6.1.9
   2-Oxoglutarate + L-phenylalanine ⇌ L-glutamate + keto-phenylpyruvate  (cytosol)
   Genes: 1053208.3.1851_17_20.peg or 1053208.3.1851_17_20.peg or 1053208.3.1880_16_21.peg or 1053208.3.1880_16_21.peg or 1053208.3.2258_21.peg or 1053208.3.2440_21.peg or 1053208.3.3089_21.peg or 1053208.3.3728_21.peg or 1053208.3.3755_21.peg or 1053208.3.3892_21.peg or 1053208.3.4026_21.peg or 1053208.3.4241_17_20.peg or 1053208.3.4241_17_20.peg or 1053208.3.4354_21.peg or 1053208.3.4804_21.peg
   Rhea 25155; KEGG R00694; MetaNetX MNXR102631

14. Phenylpyruvate:Oxygen Oxidoreductase (Hydroxylating, Decarboxylating), EC 1.13.11.27
   O2 + keto-phenylpyruvate → 2-Hydroxyphenylacetate + CO2  (cytosol)
   Genes: (WP_000810922.1 or IGG_RS32050) or (IGG_RS32050 or WP_000810922.1)
   Rhea 31110; KEGG R01372; MetaNetX MNXR103126

15. 3,4-dihydroxy-L-phenylalanine:oxygen oxidoreductase (deaminating)
   2 L-dopa ⇌ 2 3-(4-hydroxyphenyl)pyruvate + 2 Ammonium  (cytosol)
   Genes: WP_000495286.1

16. HMR_6802, EC 2.1.1.-
   N-methyltyraminium + S-Adenosyl-L-methionine → Hordenine + S-Adenosyl-L-homocysteine + H+  (cytosol)
   Genes: IGG_RS05715 or WP_000444386.1
   KEGG R03943

17. L-Phenylalanine ammonia-lyase
   L-phenylalanine ⇌ trans-Cinnamate + Ammonium  (cytosol)
   Genes: IGG_RS21770 or WP_000631875.1

Subsystem: Phenylalanine metabolism